One subsystem of output_orthofinder_from_ec042 (PaulineGHG/aucomana), a genome-scale metabolic model of an organism or community that the file does not name: 7 reactions and 9 genes.

1. enolase
   2-phospho-D-glycerate ⇌ H2O + phosphoenolpyruvate  (cytosol)
   Genes: ECIAI1_2887

2. phosphoenolpyruvate carboxylase
   phosphoenolpyruvate + hydrogencarbonate → phosphate + oxaloacetate  (cytosol)
   Genes: ECIAI1_4164

3. citrate synthase
   acetyl-CoA + H2O + oxaloacetate → citrate + CoA + H+  (cytosol)
   Genes: ECIAI1_0694

4. aconitate hydratase 1 (citrate hydro-lyase 1)
   citrate ⇌ cis-aconitate + H2O  (cytosol)
   Genes: (ECIAI1_0116) or (ECIAI1_1299) or (ECIAI1_0741)

5. cis-aconitate hydratase
   cis-aconitate + H2O ⇌ D-threo-isocitrate  (cytosol)
   Genes: (ECIAI1_0116) or (ECIAI1_1299) or (ECIAI1_0741)

6. isocitrate dehydrogenase [NADP]
   D-threo-isocitrate + NADP+ ⇌ 2-oxoglutarate + CO2 + NADPH  (cytosol)
   Genes: ECIAI1_1174

7. 2,3-bisphosphoglycerate-independent phosphoglycerate mutase
   2-phospho-D-glycerate ⇌ 3-phospho-D-glycerate  (cytosol)
   Genes: (ECIAI1_3785) or (ECIAI1_4620)

Genes: ECIAI1_2887, ECIAI1_3785, ECIAI1_4620, ECIAI1_0116, ECIAI1_1299, ECIAI1_0741, ECIAI1_0694, ECIAI1_1174, ECIAI1_4164

Subsystem: ethylene biosynthesis V (engineered)